Reactions with no subsystem in an organism or community that the file does not name
Subsystem of SRR9205572.asm1 (Gibbons-Lab/2021_microbiome_course_data), a genome-scale metabolic model of an organism or community that the file does not name. It holds 42 reactions and 32 genes.

reaction | equation | compartment | EC | gene rule | PMID
AALDH: Aryl alcohol dehydrogenase | NADH + Phenylacetaldehyde ⇌ NAD+ + Phenylethyl alcohol | cytosol | - | k141_124_134 | -
ADSELR: Phosphoadenylyl selenate reductase  thioredoxin | 3'-Phosphoadenylylselenate + Reduced thioredoxin → 2 H+ + Adenosine 3',5'-bisphosphate + Selenite + Oxidized thioredoxin | cytosol | - | k141_101_42 or k141_89_62 | -
AHMMPS2: Phosphomethylpyrimidine synthase | 5-amino-1-(5-phospho-D-ribosyl)imidazole + S-Adenosyl-L-methionine → 4-Amino-2-methyl-5-phosphomethylpyrimidine + Carbon monoxide + 5'-Deoxyadenosine + Formate + H+ + L-Methionine | cytosol | - | k141_39_40 | -
AHMMPDPT: 4-amino-5-hydroxymethyl-2-methylpyrimidine 5-phosphotransferase (ATP) | 4-Amino-2-methyl-5-phosphomethylpyrimidine + ATP → 2-Methyl-4-amino-5-hydroxymethylpyrimidine diphosphate + ADP + H+ | cytosol | - | - | -
Growth: Biomass reaction | 0.000223 10-Formyltetrahydrofolate + 0.513689 L-Alanine + 0.000223 S-Adenosyl-L-methionine + 0.295792 L-Arginine + 0.241055 L-Asparagine + 0.241055 L-Aspartate + 54.1248 ATP + 0.005205 Calcium + 0.005205 Chloride + 0.000576 CoA + 0.0001 Co2+ + 0.133508 CTP + 0.000709 Copper + 0.09158 L-Cysteine + 0.026166 DATP + 0.027017 DCTP + 0.027017 DGTP + 0.026166 DTTP + 0.000223 FAD + 0.006715 Fe2+ + 0.007808 Iron (Fe3+) + 0.26316 L-Glutamine + 0.26316 L-Glutamate + 0.612638 Glycine + 0.215096 GTP + 48.6015 H2O + 0.094738 L-Histidine + 0.290529 L-Isoleucine + 0.195193 Potassium + 0.450531 L-Leucine + 0.343161 L-Lysine + 0.153686 L-Methionine + 0.008675 Magnesium + 0.000223 5,10-Methylenetetrahydrofolate + 0.000691 Manganese + 0.0001 Menaquinol 8 + 0.001831 NAD+ + 0.000447 NADP+ + 0.185265 L-Phenylalanine + 0.221055 L-Proline + 0.000223 Pyridoxal 5'-phosphate + 0.000223 Riboflavin C17H20N4O6 + 0.215792 L-Serine + 0.004338 Sulfate + 0.000223 5,6,7,8-Tetrahydrofolate + 0.000223 Thiamine diphosphate + 0.253687 L-Threonine + 0.056843 L-Tryptophan + 0.137896 L-Tyrosine + 0.1 Undecaprenyl-diphospho-N-acetylmuramoyl-(N-acetylglucosamine)-L-ala-D-glu-meso-2,6-diaminopimeloyl-D-ala-D-ala + 0.144104 UTP + 0.423162 L-Valine + 0.000341 Zinc → 53.95 ADP + 53.95 H+ + 53.9457 Phosphate + 0.773903 Diphosphate | cytosol | - | - | -
ANSN: Anthranilate synthase (NH3) | Chorismate + Ammonia → Anthranilate + H2O + Pyruvate | cytosol | - | k141_67_53 and k141_67_54 | -
ACLSa_1: Pyruvate acetaldehydetransferase (decarboxylating) | 2 H+ + Pyruvate + Thiamine diphosphate → 2-(alpha-Hydroxyethyl)thiamine diphosphate + CO2 | cytosol | - | k141_103_80 and k141_44_20 | -
ACHBS2: 2-aceto-2-hydroxybutanoate synthase | 2-(alpha-Hydroxyethyl)thiamine diphosphate + 2-Oxobutanoate → (S)-2-Aceto-2-hydroxybutanoate + H+ + Thiamine diphosphate | cytosol | - | k141_103_80 and k141_44_20 | -
PDC | 2-(alpha-Hydroxyethyl)thiamine diphosphate ⇌ Acetaldehyde + Thiamine diphosphate | cytosol | - | - | -
ACLSb_1: Acetolactate synthase | 2-(alpha-Hydroxyethyl)thiamine diphosphate + Pyruvate → (S)-2-Acetolactate + H+ + Thiamine diphosphate | cytosol | - | k141_103_80 and k141_44_20 | -
ASPO5_2: L-aspartate oxidase (deaminating; oxaloacetate) | L-Aspartate + H2O + O2 → Hydrogen peroxide + H+ + Ammonia + Oxaloacetate | cytosol | - | k141_60_271 | -
CTPS1_2: CTP synthase (NH3) | ATP + Ammonia + UTP → ADP + CTP + H+ + Phosphate | cytosol | - | k141_73_82 | -
FGFT | N2-Formyl-N1-(5-phospho-D-ribosyl)glycinamide + 2 H+ + 5,6,7,8-Tetrahydrofolate → N1-(5-Phospho-D-ribosyl)glycinamide + H2O + 5,10-Methenyltetrahydrofolate | cytosol | - | k141_39_93 or k141_60_124 | -
FLDR: Flavodoxin reductase (NADPH) | Flavodoxin (oxidized) - obsolete + H+ + NADPH → Flavodoxin (reduced) - obsolete + NADP+ | cytosol | 1.19.1.1 | k141_57_54 or k141_67_38 | -
GALM: Aldose 1 epimerase | D-Galactose ⇌ Alpha D galactose | cytosol | - | k141_57_81 | -
GALK2: Galactokinase | Alpha D galactose + ATP → ADP + Alpha-D-Galactose 1-phosphate + H+ | cytosol | - | k141_57_79 | -
GLNS_1: Glutamine synthetase | ATP + L-Glutamate + Ammonia → ADP + L-Glutamine + Phosphate | cytosol | - | k141_39_181 or k141_67_63 | -
GLUTRS_2: Glutamyl tRNA synthetase | ATP + L-Glutamate + TRNA (Glu) → AMP + L-Glutamyl-tRNA(Glu) + Diphosphate | cytosol | - | k141_123_19 | -
GOX: Glycine oxidase | Glycine + H2O + O2 → Glyoxylate + Hydrogen peroxide + H+ + Ammonia | cytosol | - | k141_39_41 | -
HISTDa_1: Histidinol dehydrogenase | L-Histidinol + NAD+ → 2 H+ + L-Histidinal + NADH | cytosol | - | k141_119_7 | -
HISTDb_1: Histidinal dehydrogenase | H2O + L-Histidinal + NAD+ → H+ + L-Histidine + NADH | cytosol | - | k141_119_7 | -
HMBS_1: Hydroxymethylbilane synthase | H2O + 4 Porphobilinogen → 4 H+ + Hydroxymethylbilane + 4 Ammonia | cytosol | - | - | -
MECDPDH3_syn: 2C-methyl-D-erythritol 2,4 cyclodiphosphate dehydratase (FRDX) | 2-C-methyl-D-erythritol 2,4-cyclodiphosphate + 2 Reduced ferredoxin + H+ → 2 Oxidized ferredoxin + 1-hydroxy-2-methyl-2-(E)-butenyl 4-diphosphate + H2O | cytosol | - | k141_92_1 | -
NADHPO: NADH peroxidase | Hydrogen peroxide + H+ + NADH → 2 H2O + NAD+ | cytosol | 1.11.1.1 | k141_33_26 or (k141_58_53 and k141_58_54) | -
NOX: NADH oxidase | H+ + NADH + O2 → Hydrogen peroxide + NAD+ | cytosol | 1.6.3.1, 1.6.3.3 | k141_33_26 | -
NPHSa: Naphthoate synthase a | H+ + O-Succinylbenzoyl-CoA → 1,4-Dihydroxy-2-naphthoyl-CoA + H2O | cytosol | - | k141_119_119 | -
NPHSb: Naphthoate synthase b | 1,4-Dihydroxy-2-naphthoyl-CoA + H2O → CoA + 1,4-Dihydroxy-2-naphthoate + H+ | cytosol | - | - | -
PDX5PSa: Pyrodoxine-5-phosphate synthase a | NAD+ + O-Phospho-4-hydroxy-L-threonine → 2-Amino-3-oxo-4-phosphonooxybutyrate + H+ + NADH | cytosol | - | k141_4_57 | -
PDX5PSb: Pyrodoxine-5-phosphate synthase b | 2-Amino-3-oxo-4-phosphonooxybutyrate + H+ → 3-Amino-2-oxopropyl phosphate + CO2 | cytosol | - | - | -
PDX5PSc: Pyrodoxine-5-phosphate synthase c | 3-Amino-2-oxopropyl phosphate + 1-deoxy-D-xylulose 5-phosphate ⇌ 2 H2O + H+ + Pyridoxine 5'-phosphate + Phosphate | cytosol | - | k141_70_71 | -
PREN: Prenyl transferase | Farnesyl diphosphate + 4 Isopentenyl diphosphate → All-trans-Heptaprenyl diphosphate + 4 Diphosphate | cytosol | - | k141_60_211 | -
TRPS3_1: Tryptophan synthase | C'-(3-Indolyl)-glycerol 3-phosphate → Glyceraldehyde 3-phosphate + Indole | cytosol | - | k141_67_49 and k141_67_55 | -
TRPS2_1: Tryptophan synthase | Indole + L-Serine ⇌ H2O + L-Tryptophan | cytosol | - | k141_67_49 and k141_67_55 | -
araphe3: Aromatic amino acid aminotransferase phenylalanine | Indolepyruvate + L-Phenylalanine ⇌ Phenylpyruvate + L-Tryptophan | cytosol | - | k141_71_32 | -
araphe1: Aromatic amino acid aminotransferase phenylalanine | 4-Methyl-2-oxopentanoate + L-Phenylalanine ⇌ L-Leucine + Phenylpyruvate | cytosol | - | k141_71_32 | -
aratry1: Aromatic amino acid aminotransferase tryptophan | 4-Methyl-2-oxopentanoate + L-Tryptophan ⇌ Indolepyruvate + L-Leucine | cytosol | - | k141_71_32 | -
aratry2: Aromatic amino acid aminotransferase tryptophan | (S)-3-Methyl-2-oxopentanoate + L-Tryptophan ⇌ L-Isoleucine + Indolepyruvate | cytosol | - | k141_71_32 | -
araphe2: Aromatic amino acid aminotransferase phenylalanine | (S)-3-Methyl-2-oxopentanoate + L-Phenylalanine ⇌ L-Isoleucine + Phenylpyruvate | cytosol | - | k141_71_32 | -
aratyr2: Aromatic amino acid aminotransferase tyrosine | (S)-3-Methyl-2-oxopentanoate + L-Tyrosine ⇌ 3-(4-Hydroxyphenyl)pyruvate + L-Isoleucine | cytosol | - | k141_71_32 | -
aratyr1: Aromatic amino acid aminotransferase tyrosine | 4-Methyl-2-oxopentanoate + L-Tyrosine ⇌ 3-(4-Hydroxyphenyl)pyruvate + L-Leucine | cytosol | - | k141_71_32 | -
aratyr3: Aromatic amino acid aminotransferase tyrosine | Phenylpyruvate + L-Tyrosine ⇌ 3-(4-Hydroxyphenyl)pyruvate + L-Phenylalanine | cytosol | - | k141_71_32 | -
aratyr4: Aromatic amino acid aminotransferase tyrosine | Indolepyruvate + L-Tyrosine ⇌ 3-(4-Hydroxyphenyl)pyruvate + L-Tryptophan | cytosol | - | k141_71_32 | -

Genes: k141_124_134, k141_103_80, k141_44_20, k141_101_42, k141_89_62, k141_39_40, k141_67_53, k141_67_54, k141_60_271, k141_73_82, k141_39_93, k141_60_124, k141_57_54, k141_67_38, k141_57_79, k141_57_81, k141_39_181, k141_67_63, k141_123_19, k141_39_41, k141_119_7, k141_92_1, k141_33_26, k141_58_53, k141_58_54, k141_119_119, k141_4_57, k141_70_71, k141_60_211, k141_67_49, k141_67_55, k141_71_32